De Novo Triacylglycerol Biosynthesis TG(14:0/22:5(7Z,10Z,13Z,16Z,19Z)/18:3(9Z,12Z,15Z)) (PW153059)

Organism: Bos taurus
Category: Metabolic
Propagated by homology from PW017765

Description:
A triglyceride (TG, triacylglycerol, TAG, or triacylglyceride) is an ester derived from glycerol and three fatty acids. Triglycerides are the main constituents of body fat in humans and other animals, as well as vegetable fat. They are also present in the blood to enable the bidirectional transference of adipose fat and blood glucose from the liver, and are a major component of human skin oils. (Wikipedia) De novo biosynthesis of triglycerides is also known as the phosphatidic acid pathway, and it is mainly associated with the liver and adipose tissue. All membrane-localized enzymes are coloured dark green in the image. First, dihydroxyacetone phosphate (or glycerone phosphate) from glycolysis is used by the cytosolic enzyme glycerol-3-phosphate dehydrogenase [NAD(+)] to synthesize sn-glycerol 3-phosphate. Second, the mitochondrial outer membrane enzyme glycerol-3-phosphate acyltransferase esterifies an acyl-group to the sn-1 position of sn-glycerol 3-phosphate to form 1-acyl-sn-glycerol 3-phosphate (lysophosphatidic acid or LPA). The next three steps are localized to the endoplasmic reticulum membrane. The enzyme 1-acyl-sn-glycerol-3-phosphate acyltransferase converts LPA into phosphatidic acid (1,2-diacyl-sn-glycerol 3-phosphate) by esterifying an acyl-group to the sn-2 position of the glycerol backbone. Next, magnesium-dependent phosphatidate phosphatase catalyzes the conversion of phosphatidic acid into diacylglycerol. Last, the enzyme diacylglycerol O-acyltransferase synthesizes triacylglycerol from diacylglycerol and a fatty acyl-CoA.

Proteins:
Glycerol-3-phosphate dehydrogenase [NAD(+)], cytoplasmic (GPD1, Q5EA88)

Metabolites:
Clupanodonoyl-CoA; Coenzyme A; DG(14:0/22:5(7Z,10Z,13Z,16Z,19Z)/0:0); Dihydroxyacetone phosphate; Glycerol 3-phosphate; Hydrogen Ion; LysoPA(14:0/0:0); NAD; NADH; PA(14:0/22:5(7Z,10Z,13Z,16Z,19Z)); Phosphate; Tetradecanoyl-CoA ; TG(14:0/22:5(7Z,10Z,13Z,16Z,19Z)/18:3(9Z,12Z,15Z)); Water; α-Linolenoyl-CoA

Reactions among these elements:
1. Dihydroxyacetone phosphate + NADH => Glycerol 3-phosphate + NAD; enzyme: Glycerol-3-phosphate dehydrogenase [NAD(+)], cytoplasmic (GPD1)
2. Tetradecanoyl-CoA  + Glycerol 3-phosphate => Coenzyme A + LysoPA(14:0/0:0); enzyme: Glycerol-3-phosphate acyltransferase (GNPAT), glycerol-3-phosphate acyltransferase
3. LysoPA(14:0/0:0) + Clupanodonoyl-CoA => Coenzyme A + PA(14:0/22:5(7Z,10Z,13Z,16Z,19Z)); enzyme: 1-Acyl-sn-glycerol-3-phosphate acyltransferase (AGPAT1)
4. PA(14:0/22:5(7Z,10Z,13Z,16Z,19Z)) + Water => DG(14:0/22:5(7Z,10Z,13Z,16Z,19Z)/0:0) + Phosphate; enzyme: Phosphatidate phosphatase
5. DG(14:0/22:5(7Z,10Z,13Z,16Z,19Z)/0:0) + α-Linolenoyl-CoA => TG(14:0/22:5(7Z,10Z,13Z,16Z,19Z)/18:3(9Z,12Z,15Z)) + Coenzyme A; enzyme: Diacylglycerol O-acyltransferase